One subsystem of iPfal19, curated P. falciparum 3D7 (maureencarey/paradigm), a genome-scale metabolic model of Plasmodium falciparum 3D7: 12 reactions and 9 genes.
The model file names no subsystems; reactions are grouped by the subsystem or pathway that their identifiers have in BiGG, VMH, KEGG or MetaCyc, so a group may be only a fragment of its pathway.

reaction | equation | compartment | EC | gene rule | PMID
glycerol kinase | ATP + Glycerol → ADP + Glycerol 3-phosphate + H+ | cytosol | 2.7.1.30 | PF3D7_1351600 | -
Phosphoglucomutase | D-Glucose 1-phosphate ⇌ D-Glucose 6-phosphate | cytosol | 5.4.2.5, 5.4.2.8, 5.4.2.2 | PF3D7_1012500 | -
hexokinase | ATP + D-Fructose → ADP + D-Fructose 6-phosphate + H+ | cytosol | 2.7.1.4, 2.7.1.1 | HK | -
Mannose-6-phosphate isomerase | D-Mannose 6-phosphate ⇌ D-Fructose 6-phosphate | cytosol | 5.3.1.8 | PF3D7_0801800 | -
hexokinase | ATP + D-Mannose → ADP + H+ + D-Mannose 6-phosphate | cytosol | 2.7.1.1, 2.7.1.7 | HK | -
Phosphomannomutase | D-Mannose 1-phosphate ⇌ D-Mannose 6-phosphate | cytosol | 5.4.2.8 | HAD5 | -
Deoxyribose-phosphate aldolase | 2-Deoxy-D-ribose 5-phosphate → Acetaldehyde + Glyceraldehyde 3-phosphate | cytosol | 4.1.2.4 | DPA | -
Phosphoglucomutase | Alpha-D-Ribose 1-phosphate ⇌ Alpha-D-Ribose 5-phosphate | cytosol | 5.4.2.7, 5.4.2.2 | PF3D7_1012500 | -
Ribose 1-phosphokinase | ATP + Alpha-D-Ribose 1-phosphate → ADP + H+ + D-Ribose 1,5-bisphosphate | cytosol | - | - | -
gluconokinase | ATP + D-Gluconate → 6-Phospho-D-gluconate + ADP + H+ | cytosol | 2.7.1.12 | PF3D7_1351600 | -
Acetate-CoA ligase (ADP-forming) | ATP + CoA + Propionate (n-C3:0) → ADP + Phosphate + Propanoyl-CoA | cytosol | 6.2.1.13 | PF3D7_1437700 | -
Phosphofructokinase | ATP + D-Tagatose 6-phosphate → ADP + H+ + D-Tagatose 1,6-biphosphate | cytosol | 2.7.1.144, 2.7.1.56, 2.7.1.11 | PFK11 or PFK9 | -

Subsystem: Alternate Carbon Metabolism